Nucleotide Salvage Pathway in an organism or community that the file does not name
Subsystem of Halomonas_RASTV1 (EnuhBlaise/Halomonas-elongata-Genome-Scale-Model), a genome-scale metabolic model of an organism or community that the file does not name. It holds 101 reactions and 64 genes.
The model file names no subsystems; reactions are grouped by the subsystem or pathway that their identifiers have in BiGG, VMH, KEGG or MetaCyc, so a group may be only a fragment of its pathway.

1. Adenylate kinase, EC 2.7.4.3
   AMP + ATP <-> 2 ADP  (cytosol)
   Genes: fig_6666666_879901_peg_2775

2. Adentylate kinase (GTP), EC 2.7.4.4
   AMP + GTP <-> ADP + GDP  (cytosol)
   Genes: fig_6666666_879901_peg_2775

3. Adenylate cyclase, EC 4.6.1.1
   ATP -> CAMP + Diphosphate  (cytosol)

4. 3',5'-cyclic-nucleotide phosphodiesterase, EC 3.1.4.53
   CAMP + H2O -> AMP + H+  (cytosol)
   Genes: fig_6666666_879901_peg_1533 or fig_6666666_879901_peg_1593

5. Ap4A synthetase, EC 2.7.7
   2 ATP + H+ -> P1,P4-Bis(5'-adenosyl) tetraphosphate + Diphosphate  (cytosol)
   Genes: fig_6666666_879901_peg_2271

6. Ap4A hydrolase, EC 3.6.1.41
   P1,P4-Bis(5'-adenosyl) tetraphosphate + H2O -> 2 ADP + 2 H+  (cytosol)
   Genes: fig_6666666_879901_peg_1821

7. ATP amine hydrolysis (spontaneous), EC 3.5.4.18
   ATP + H+ + H2O -> ITP + Ammonium  (cytosol)
   Genes: none (spontaneous)

8. Adentylate kinase (ITP)
   AMP + ITP <-> ADP + IDP  (cytosol)
   Genes: fig_6666666_879901_peg_2775

9. Nucleoside-triphosphatase (ITP), EC 3.6.1.5
   H2O + ITP -> H+ + IDP + Phosphate  (cytosol)
   Genes: fig_6666666_879901_peg_2929

10. Nucleoside triphosphate pyrophosphorylase (itp), EC 3.6.1.8
   H2O + ITP -> H+ + IMP + Diphosphate  (cytosol)
   Genes: fig_6666666_879901_peg_699

11. 5'-nucleotidase (IMP), EC 3.1.3.5
   H2O + IMP -> Inosine + Phosphate  (cytosol)
   Genes: fig_6666666_879901_peg_2725

12. Inosine hydrolase, EC 3.2.2.8
   H2O + Inosine -> Hypoxanthine + D-Ribose  (cytosol)
   Genes: fig_6666666_879901_peg_164

13. Hypoxanthine dehydrogenase, EC 1.17.1.4
   H2O + Hypoxanthine + NAD+ -> H+ + NADH + Xanthine  (cytosol)
   Genes: fig_6666666_879901_peg_358 and fig_6666666_879901_peg_359

14. Purine-nucleoside phosphorylase (Xanthosine), EC 2.4.2.1
   Phosphate + Xanthosine <-> Alpha-D-Ribose 1-phosphate + Xanthine  (cytosol)
   Genes: fig_6666666_879901_peg_2210

15. Purine-nucleoside phosphorylase (Adenosine), EC 2.4.2.1
   Adenosine + Phosphate <-> Adenine + Alpha-D-Ribose 1-phosphate  (cytosol)
   Genes: fig_6666666_879901_peg_2210

16. Adenine deaminase, EC 3.5.4.2
   Adenine + H+ + H2O -> Hypoxanthine + Ammonium  (cytosol)
   Genes: fig_6666666_879901_peg_143 or fig_6666666_879901_peg_899

17. Hypoxanthine phosphoribosyltransferase (Hypoxanthine), EC 2.4.2.8
   Hypoxanthine + 5-Phospho-alpha-D-ribose 1-diphosphate -> IMP + Diphosphate  (cytosol)
   Genes: fig_6666666_879901_peg_1045 or fig_6666666_879901_peg_274

18. Purine-nucleoside phosphorylase (Inosine), EC 2.4.2.15
   Inosine + Phosphate <-> Hypoxanthine + Alpha-D-Ribose 1-phosphate  (cytosol)
   Genes: fig_6666666_879901_peg_2210

19. Purine-nucleoside phosphorylase (Deoxyinosine), EC 2.4.2.4
   Deoxyinosine + Phosphate <-> 2-Deoxy-D-ribose 1-phosphate + Hypoxanthine  (cytosol)
   Genes: fig_6666666_879901_peg_2210

20. Deoxyuridine phosphorylase, EC 2.4.2.4
   Deoxyuridine + Phosphate <-> 2-Deoxy-D-ribose 1-phosphate + Uracil  (cytosol)
   Genes: fig_6666666_879901_peg_2210 or fig_6666666_879901_peg_2212

21. Purine-nucleoside phosphorylase (Deoxyadenosine), EC 2.4.2.1
   Deoxyadenosine + Phosphate <-> 2-Deoxy-D-ribose 1-phosphate + Adenine  (cytosol)
   Genes: fig_6666666_879901_peg_2210

22. Purine-nucleoside phosphorylase (Deoxyguanosine), EC 2.4.2.4
   Deoxyguanosine + Phosphate <-> 2-Deoxy-D-ribose 1-phosphate + Guanine  (cytosol)
   Genes: fig_6666666_879901_peg_2210

23. Thymidine phosphorylase, EC 2.4.2.4
   Phosphate + Thymidine <-> 2-Deoxy-D-ribose 1-phosphate + Thymine  (cytosol)
   Genes: fig_6666666_879901_peg_2212

24. Guanine deaminase, EC 3.5.4.3
   Guanine + H+ + H2O -> Ammonium + Xanthine  (cytosol)
   Genes: fig_6666666_879901_peg_362 or fig_6666666_879901_peg_596

25. Xanthine dehydrogenase, EC 1.17.1.4
   H2O + NAD+ + Xanthine -> H+ + NADH + Urate  (cytosol)
   Genes: fig_6666666_879901_peg_97 or (fig_6666666_879901_peg_358 and fig_6666666_879901_peg_359)

26. Xanthine phosphoribosyltransferase, EC 2.4.2.8
   5-Phospho-alpha-D-ribose 1-diphosphate + Xanthine -> Diphosphate + Xanthosine 5'-phosphate  (cytosol)
   Genes: fig_6666666_879901_peg_1045

27. 5'-nucleotidase (XMP), EC 3.1.3.5
   H2O + Xanthosine 5'-phosphate -> Phosphate + Xanthosine  (cytosol)
   Genes: fig_6666666_879901_peg_2725

28. Xanthosine hydrolase, EC 3.2.2.1
   H2O + Xanthosine -> D-Ribose + Xanthine  (cytosol)
   Genes: fig_6666666_879901_peg_164

29. Guanine phosphoribosyltransferase, EC 2.4.2.8
   Guanine + 5-Phospho-alpha-D-ribose 1-diphosphate -> GMP + Diphosphate  (cytosol)
   Genes: fig_6666666_879901_peg_1045 or fig_6666666_879901_peg_274

30. Guanylate kinase (GMP:ATP), EC 2.7.4.8
   ATP + GMP <-> ADP + GDP  (cytosol)
   Genes: fig_6666666_879901_peg_3954

31. 5'-nucleotidase (GMP), EC 3.1.3.5
   GMP + H2O -> Guanosine + Phosphate  (cytosol)
   Genes: fig_6666666_879901_peg_2725

32. Purine-nucleoside phosphorylase (Guanosine), EC 2.4.2.15
   Guanosine + Phosphate <-> Guanine + Alpha-D-Ribose 1-phosphate  (cytosol)
   Genes: fig_6666666_879901_peg_2210

33. Adenine phosphoribosyltransferase, EC 2.4.2.8
   Adenine + 5-Phospho-alpha-D-ribose 1-diphosphate -> AMP + Diphosphate  (cytosol)
   Genes: fig_6666666_879901_peg_1046

34. Dihydrouracil dehydrogenase (NAD), EC 1.3.1.1
   5,6-dihydrouracil + NAD+ <-> H+ + NADH + Uracil  (cytosol)
   Genes: fig_6666666_879901_peg_1111

35. Uracil phosphoribosyltransferase, EC 2.4.2.9
   5-Phospho-alpha-D-ribose 1-diphosphate + Uracil -> Diphosphate + UMP  (cytosol)
   Genes: fig_6666666_879901_peg_1043

36. 5'-nucleotidase (UMP), EC 3.1.3.5
   H2O + UMP -> Phosphate + Uridine  (cytosol)
   Genes: fig_6666666_879901_peg_2725 or fig_6666666_879901_peg_3055

37. UMP kinase, EC 2.7.4.4
   ATP + UMP <-> ADP + UDP  (cytosol)
   Genes: fig_6666666_879901_peg_1731 or fig_6666666_879901_peg_284

38. Cytosine deaminase, EC 3.5.4.1
   Cytosine + H+ + H2O -> Ammonium + Uracil  (cytosol)
   Genes: fig_6666666_879901_peg_2377 or fig_6666666_879901_peg_2525

39. Cytidylate kinase (CMP), EC 2.7.4.25
   ATP + CMP <-> ADP + CDP  (cytosol)
   Genes: fig_6666666_879901_peg_284

40. Nucleoside-diphosphate kinase (ATP:CDP), EC 2.7.4.6
   ATP + CDP <-> ADP + CTP  (cytosol)
   Genes: fig_6666666_879901_peg_1414 or fig_6666666_879901_peg_2775

41. Nucleoside-triphosphatase (CTP), EC 3.6.1.5
   CTP + H2O -> CDP + H+ + Phosphate  (cytosol)
   Genes: fig_6666666_879901_peg_2929

42. Ribonucleoside-diphosphate reductase (CDP), EC 1.17.4.1
   CDP + Reduced thioredoxin -> DCDP + H2O + Oxidized thioredoxin  (cytosol)
   Genes: fig_6666666_879901_peg_1480 or fig_6666666_879901_peg_2925 or fig_6666666_879901_peg_666 or (fig_6666666_879901_peg_1466 and fig_6666666_879901_peg_1468) or (fig_6666666_879901_peg_667 and fig_6666666_879901_peg_668)

43. Cytidylate kinase (dCMP), EC 2.7.4.25
   ATP + DCMP <-> ADP + DCDP  (cytosol)
   Genes: fig_6666666_879901_peg_284

44. Nucleoside-diphosphate kinase (ATP:dCDP), EC 2.7.4.6
   ATP + DCDP <-> ADP + DCTP  (cytosol)
   Genes: fig_6666666_879901_peg_1414 or fig_6666666_879901_peg_2775

45. DCTP deaminase, EC 3.5.4.13
   DCTP + H+ + H2O -> DUTP + Ammonium  (cytosol)
   Genes: fig_6666666_879901_peg_34

46. DUTP diphosphatase, EC 3.6.1.23
   DUTP + H2O -> DUMP + H+ + Diphosphate  (cytosol)
   Genes: fig_6666666_879901_peg_2286

47. 5'-nucleotidase (dUMP), EC 3.1.3.89
   DUMP + H2O -> Deoxyuridine + Phosphate  (cytosol)
   Genes: fig_6666666_879901_peg_2725 or fig_6666666_879901_peg_3055

48. Thymidylate synthase, EC 2.1.1.45
   DUMP + 5,10-Methylenetetrahydrofolate -> 7,8-Dihydrofolate + DTMP  (cytosol)
   Genes: fig_6666666_879901_peg_1605 or fig_6666666_879901_peg_434

49. DTMP kinase, EC 2.7.4.9
   ATP + DTMP <-> ADP + DTDP  (cytosol)
   Genes: fig_6666666_879901_peg_1982

50. Nucleoside-diphosphate kinase (ATP:dTDP), EC 2.7.4.6
   ATP + DTDP <-> ADP + DTTP  (cytosol)
   Genes: fig_6666666_879901_peg_1414 or fig_6666666_879901_peg_2775

51. Nucleoside triphosphate pyrophosphorylase (dttp), EC 3.6.1.19
   DTTP + H2O -> DTMP + H+ + Diphosphate  (cytosol)
   Genes: fig_6666666_879901_peg_2448

52. 5'-nucleotidase (dTMP), EC 3.1.3.89
   DTMP + H2O -> Phosphate + Thymidine  (cytosol)
   Genes: fig_6666666_879901_peg_2725 or fig_6666666_879901_peg_3055

53. Nucleoside-diphosphate kinase (ATP:dUDP), EC 2.7.4.6
   ATP + DUDP <-> ADP + DUTP  (cytosol)
   Genes: fig_6666666_879901_peg_1414 or fig_6666666_879901_peg_2775

54. Nucleoside triphosphate pyrophosphorylase (dctp), EC 3.6.1.65
   DCTP + H2O -> DCMP + H+ + Diphosphate  (cytosol)
   Genes: fig_6666666_879901_peg_1454 or fig_6666666_879901_peg_1949 or fig_6666666_879901_peg_2448

55. 5'-nucleotidase (dCMP), EC 3.1.3.89
   DCMP + H2O -> Deoxycytidine + Phosphate  (cytosol)
   Genes: fig_6666666_879901_peg_2725

56. Deoxycytidine deaminase, EC 3.5.4.5
   Deoxycytidine + H+ + H2O -> Deoxyuridine + Ammonium  (cytosol)
   Genes: fig_6666666_879901_peg_2209

57. Ribonucleoside-diphosphate reductase (CDP) (glutaredoxin)
   CDP + Glutaredoxin (reduced) -> DCDP + Glutaredoxin (oxidized) + H2O  (cytosol)
   Genes: fig_6666666_879901_peg_667 or fig_6666666_879901_peg_668 or (fig_6666666_879901_peg_1107 and fig_6666666_879901_peg_667) or (fig_6666666_879901_peg_1107 and fig_6666666_879901_peg_668) or (fig_6666666_879901_peg_667 and fig_6666666_879901_peg_668) or (fig_6666666_879901_peg_1107 and fig_6666666_879901_peg_667 and fig_6666666_879901_peg_668) or (fig_6666666_879901_peg_2886 and fig_6666666_879901_peg_667 and fig_6666666_879901_peg_668)

58. Nucleoside triphosphate pyrophosphorylase (ctp), EC 3.6.1.8
   CTP + H2O -> CMP + H+ + Diphosphate  (cytosol)
   Genes: fig_6666666_879901_peg_1454 or fig_6666666_879901_peg_1949 or fig_6666666_879901_peg_2448

59. Ribonucleoside-triphosphate reductase (CTP) (flavodoxin)
   CTP + Flavodoxin (reduced) - obsolete -> DCTP + H2O + Flavodoxin (oxidized) - obsolete  (cytosol)
   Genes: fig_6666666_879901_peg_2993

60. Ribonucleoside-triphosphate reductase (CTP) (flavodoxin)
   CTP + 2 Flavodoxin reduced + 2 H+ -> DCTP + 2 Flavodoxin semi oxidized + H2O  (cytosol)
   Genes: fig_6666666_879901_peg_2993

61. Diguanylate cyclase
   2 GTP -> 2 Diphosphate + Cyclic diguanosine monophosphate  (cytosol)
   Genes: fig_6666666_879901_peg_1291 or fig_6666666_879901_peg_1348 or fig_6666666_879901_peg_1544 or fig_6666666_879901_peg_2017 or fig_6666666_879901_peg_267 or fig_6666666_879901_peg_3526 or fig_6666666_879901_peg_3541 or fig_6666666_879901_peg_3625 or fig_6666666_879901_peg_3969 or fig_6666666_879901_peg_64

62. GTP amine hydrolysis (spontaneous)
   GTP + H+ + H2O -> Ammonium + XTP  (cytosol)
   Genes: none (spontaneous)

63. Nucleoside triphosphate pyrophosphorylase (xtp), EC 3.6.1.66
   H2O + XTP -> H+ + Diphosphate + Xanthosine 5'-phosphate  (cytosol)
   Genes: fig_6666666_879901_peg_699

64. Linear diguanylate phosphodiesterase
   H2O + 5-Phosphoguanylyl(3->5)guanosine -> 2 GMP + H+  (cytosol)

65. Nucleoside-diphosphate kinase (ATP:GDP), EC 2.7.4.6
   ATP + GDP <-> ADP + GTP  (cytosol)
   Genes: fig_6666666_879901_peg_1414 or fig_6666666_879901_peg_2775

66. Nucleoside-diphosphate kinase (ATP:UDP), EC 2.7.4.6
   ATP + UDP <-> ADP + UTP  (cytosol)
   Genes: fig_6666666_879901_peg_1414 or fig_6666666_879901_peg_2775

67. Nucleoside triphosphate pyrophosphorylase (utp), EC 3.6.1.8
   H2O + UTP -> H+ + Diphosphate + UMP  (cytosol)
   Genes: fig_6666666_879901_peg_2448

68. Ribonucleoside-triphosphate reductase (UTP) (flavodoxin)
   UTP + Flavodoxin (reduced) - obsolete -> DUTP + H2O + Flavodoxin (oxidized) - obsolete  (cytosol)
   Genes: fig_6666666_879901_peg_2993

69. Ribonucleoside-triphosphate reductase (UTP) (flavodoxin)
   2 Flavodoxin reduced + 2 H+ + UTP -> DUTP + 2 Flavodoxin semi oxidized + H2O  (cytosol)
   Genes: fig_6666666_879901_peg_2993

70. Nicotinate-nucleotide adenylyltransferase, EC 2.7.7.18
   ATP + H+ + Nicotinate D-ribonucleotide <-> Deamino-NAD+ + Diphosphate  (cytosol)
   Genes: fig_6666666_879901_peg_136 or fig_6666666_879901_peg_160

71. 5'-nucleotidase (CMP), EC 3.1.3.91
   CMP + H2O -> Cytidine + Phosphate  (cytosol)
   Genes: fig_6666666_879901_peg_2725

72. Cytidine deaminase, EC 3.5.4.5
   Cytidine + H+ + H2O -> Ammonium + Uridine  (cytosol)
   Genes: fig_6666666_879901_peg_2209

73. 5'-nucleotidase (AMP), EC 3.1.3.5
   AMP + H2O -> Adenosine + Phosphate  (cytosol)
   Genes: fig_6666666_879901_peg_2725

74. Adenosine deaminase, EC 3.5.4.4
   Adenosine + H+ + H2O -> Inosine + Ammonium  (cytosol)
   Genes: fig_6666666_879901_peg_365

75. Adenosine kinase, EC 2.7.1.74
   Adenosine + ATP -> ADP + AMP + H+  (cytosol)
   Genes: fig_6666666_879901_peg_2775

76. Nucleoside-triphosphatase (GTP), EC 3.6.5.6
   GTP + H2O -> GDP + H+ + Phosphate  (cytosol)
   Genes: fig_6666666_879901_peg_2929

77. Nucleoside triphosphate pyrophosphorylase (gtp), EC 3.6.1.8
   GTP + H2O -> GMP + H+ + Diphosphate  (cytosol)
   Genes: fig_6666666_879901_peg_1949 or fig_6666666_879901_peg_2448

78. Nucleoside triphosphate pyrophosphorylase (atp), EC 3.6.1.8
   ATP + H2O -> AMP + H+ + Diphosphate  (cytosol)
   Genes: fig_6666666_879901_peg_2448

79. Ribonucleoside-diphosphate reductase (ADP), EC 1.17.4.1
   ADP + Reduced thioredoxin -> DADP + H2O + Oxidized thioredoxin  (cytosol)
   Genes: fig_6666666_879901_peg_1480 or fig_6666666_879901_peg_2925 or fig_6666666_879901_peg_666 or (fig_6666666_879901_peg_1466 and fig_6666666_879901_peg_1468)

80. Deoxyadenylate kinase, EC 2.7.4.3
   ATP + DAMP <-> ADP + DADP  (cytosol)
   Genes: fig_6666666_879901_peg_1823 or fig_6666666_879901_peg_2775

81. Nucleoside-diphosphate kinase (ATP:dADP), EC 2.7.4.6
   ATP + DADP <-> ADP + DATP  (cytosol)
   Genes: fig_6666666_879901_peg_1414 or fig_6666666_879901_peg_2775

82. DATP amine hydrolysis (spontaneous)
   DATP + H+ + H2O -> DITP + Ammonium  (cytosol)
   Genes: none (spontaneous)

83. Nucleoside triphosphate pyrophosphorylase (ditp), EC 3.6.1.66
   DITP + H2O -> DIMP + H+ + Diphosphate  (cytosol)
   Genes: fig_6666666_879901_peg_699

84. 5'-nucleotidase (dIMP)
   DIMP + H2O -> Deoxyinosine + Phosphate  (cytosol)
   Genes: fig_6666666_879901_peg_2725

85. Nucleoside triphosphate pyrophosphorylase (datp), EC 3.6.1.19
   DATP + H2O -> DAMP + H+ + Diphosphate  (cytosol)
   Genes: fig_6666666_879901_peg_2448

86. 5'-nucleotidase (dAMP), EC 3.1.3.89
   DAMP + H2O -> Deoxyadenosine + Phosphate  (cytosol)
   Genes: fig_6666666_879901_peg_2725

87. Deoxyadenosine deaminase, EC 3.5.4.4
   Deoxyadenosine + H+ + H2O -> Deoxyinosine + Ammonium  (cytosol)
   Genes: fig_6666666_879901_peg_365

88. Ribonucleoside-diphosphate reductase (ADP) (glutaredoxin)
   ADP + Glutaredoxin (reduced) -> DADP + Glutaredoxin (oxidized) + H2O  (cytosol)
   Genes: fig_6666666_879901_peg_667 or fig_6666666_879901_peg_668 or (fig_6666666_879901_peg_1107 and fig_6666666_879901_peg_667) or (fig_6666666_879901_peg_1107 and fig_6666666_879901_peg_668) or (fig_6666666_879901_peg_667 and fig_6666666_879901_peg_668) or (fig_6666666_879901_peg_1107 and fig_6666666_879901_peg_667 and fig_6666666_879901_peg_668) or (fig_6666666_879901_peg_2886 and fig_6666666_879901_peg_667 and fig_6666666_879901_peg_668)

89. Ribonucleoside-diphosphate reductase (GDP), EC 1.17.4.1
   GDP + Reduced thioredoxin -> DGDP + H2O + Oxidized thioredoxin  (cytosol)
   Genes: fig_6666666_879901_peg_1480 or fig_6666666_879901_peg_2925 or fig_6666666_879901_peg_666 or (fig_6666666_879901_peg_1466 and fig_6666666_879901_peg_1468) or (fig_6666666_879901_peg_667 and fig_6666666_879901_peg_668)

90. Deoxyguanylate kinase (dGMP:ATP), EC 2.7.4.8
   ATP + DGMP <-> ADP + DGDP  (cytosol)
   Genes: fig_6666666_879901_peg_3954

91. Nucleoside-diphosphate kinase (ATP:dGDP), EC 2.7.4.6
   ATP + DGDP <-> ADP + DGTP  (cytosol)
   Genes: fig_6666666_879901_peg_1414 or fig_6666666_879901_peg_2775

92. Nucleoside triphosphate pyrophosphorylase (dgtp), EC 3.6.1.19
   DGTP + H2O -> DGMP + H+ + Diphosphate  (cytosol)
   Genes: fig_6666666_879901_peg_1949 or fig_6666666_879901_peg_2448

93. 5'-nucleotidase (dGMP), EC 3.1.3.89
   DGMP + H2O -> Deoxyguanosine + Phosphate  (cytosol)
   Genes: fig_6666666_879901_peg_2725

94. Nucleoside triphosphate tripolyhydrolase, EC 3.1.5.1
   DGTP + H2O -> Deoxyguanosine + Inorganic triphosphate  (cytosol)
   Genes: fig_6666666_879901_peg_832

95. Ribonucleoside-diphosphate reductase (GDP) (glutaredoxin)
   GDP + Glutaredoxin (reduced) -> DGDP + Glutaredoxin (oxidized) + H2O  (cytosol)
   Genes: fig_6666666_879901_peg_667 or fig_6666666_879901_peg_668 or (fig_6666666_879901_peg_1107 and fig_6666666_879901_peg_667) or (fig_6666666_879901_peg_1107 and fig_6666666_879901_peg_668) or (fig_6666666_879901_peg_667 and fig_6666666_879901_peg_668) or (fig_6666666_879901_peg_1107 and fig_6666666_879901_peg_667 and fig_6666666_879901_peg_668) or (fig_6666666_879901_peg_2886 and fig_6666666_879901_peg_667 and fig_6666666_879901_peg_668)

96. Ribonucleoside-diphosphate reductase (UDP), EC 1.17.4.1
   Reduced thioredoxin + UDP -> DUDP + H2O + Oxidized thioredoxin  (cytosol)
   Genes: fig_6666666_879901_peg_1480 or fig_6666666_879901_peg_2925 or fig_6666666_879901_peg_666 or (fig_6666666_879901_peg_1466 and fig_6666666_879901_peg_1468)

97. Ribonucleoside-diphosphate reductase (UDP) (glutaredoxin)
   Glutaredoxin (reduced) + UDP -> DUDP + Glutaredoxin (oxidized) + H2O  (cytosol)
   Genes: fig_6666666_879901_peg_667 or fig_6666666_879901_peg_668 or (fig_6666666_879901_peg_1107 and fig_6666666_879901_peg_667) or (fig_6666666_879901_peg_1107 and fig_6666666_879901_peg_668) or (fig_6666666_879901_peg_667 and fig_6666666_879901_peg_668) or (fig_6666666_879901_peg_1107 and fig_6666666_879901_peg_667 and fig_6666666_879901_peg_668) or (fig_6666666_879901_peg_2886 and fig_6666666_879901_peg_667 and fig_6666666_879901_peg_668)

98. Ribonucleoside-triphosphate reductase (ATP) (flavodoxin)
   ATP + Flavodoxin (reduced) - obsolete -> DATP + H2O + Flavodoxin (oxidized) - obsolete  (cytosol)
   Genes: fig_6666666_879901_peg_2993

99. Ribonucleoside-triphosphate reductase (ATP) (flavodoxin)
   ATP + 2 Flavodoxin reduced + 2 H+ -> DATP + 2 Flavodoxin semi oxidized + H2O  (cytosol)
   Genes: fig_6666666_879901_peg_2993

100. Ribonucleoside-triphosphate reductase (GTP) (flavodoxin)
   GTP + Flavodoxin (reduced) - obsolete -> DGTP + H2O + Flavodoxin (oxidized) - obsolete  (cytosol)
   Genes: fig_6666666_879901_peg_2993

101. Ribonucleoside-triphosphate reductase (GTP) (flavodoxin)
   2 Flavodoxin reduced + GTP + 2 H+ -> DGTP + 2 Flavodoxin semi oxidized + H2O  (cytosol)
   Genes: fig_6666666_879901_peg_2993